Generated from BioCyc Pathway/Genome Database (bioasp/shogen): tetrahydromonapterin biosynthesis
Organism: an organism or community that the file does not name
3 reactions.
The model file names no subsystems; reactions are grouped by the subsystem or pathway that their identifiers have in BiGG, VMH, KEGG or MetaCyc, so a group may be only a fragment of its pathway.

- 7,8-dihydroneopterin triphosphate: C9H12N5O13P3 <-> 7,8-dihydromonapterin triphosphate: C9H12N5O13P3 in the CCO-CYTOSOL. dihydroneopterin triphosphate 2'-epimerase, no gene assigned.
- 7,8-dihydromonapterin triphosphate: C9H12N5O13P3 + 3 H2O: H2O -> 2 H+: H + 7,8-dihydromonapterin: C9H13N5O4 + 3 phosphate: HO4P in the CCO-CYTOSOL. RXN0-6368, no gene assigned.
- H+: H + 7,8-dihydromonapterin: C9H13N5O4 + NADPH: C21H26N7O17P3 -> tetrahydromonapterin: C9H15N5O4 + NADP+: C21H25N7O17P3 in the CCO-CYTOSOL. RXN0-6367, no gene assigned.